MetaCyc:5-deoxystrigol biosynthesis in Arabidopsis thaliana
Subsystem of Model Exported from COBRA Toolbox (emilpaulitz/PCM), a genome-scale metabolic model of Arabidopsis thaliana. It holds 3 reactions and 3 genes.

reaction | equation | compartment | EC | gene rule | PMID
beta-carotene 9-cis-all-trans isomerase | beta-Carotene ⇌ 9-cis-beta-Carotene | chloroplast | 5.2.1.14 | D27 [AT1G03055] | -
9-cis-beta-carotene:O2 oxidoreductase (9',10'-cleaving) | O2, oxygen + 9-cis-beta-Carotene ⇌ 9-cis-10'-Apo-beta-carotenal + beta-Ionone | chloroplast | 1.13.11.68 | CCD7 [AT2G44990] | -
9-cis-10'-apo-beta-carotenal:O2 oxidoreductase (14,15-cleaving, carlactone-forming) | 2 O2, oxygen + 9-cis-10'-Apo-beta-carotenal ⇌ Carlactone + (2E,4E,6E)-7-Hydroxy-4-methylhepta-2,4,6-trienal | chloroplast | 1.13.11.69 | CCD8 [AT4G32810] | -

Genes: D27, CCD7, CCD8